Phenylpropanoid biosynthesis in an organism or community that the file does not name
Subsystem of Methanobrevibacter_SEED_model (itsamit/Type-2-diabetes), a genome-scale metabolic model of an organism or community that the file does not name. It holds 4 reactions and 1 gene.
The model file names no subsystems; reactions are grouped by the subsystem or pathway that their identifiers have in BiGG, VMH, KEGG or MetaCyc, so a group may be only a fragment of its pathway.

- H2O + NAD + Sinapaldehyde ⇌ NADH + 2 H+ + Sinapate in the cytosol_0. sinapoyl aldehyde:NAD oxidoreductase (EC 1.2.1.68), encoded by fig|6666666.858544.peg.969.
- H2O + NADP + Sinapaldehyde ⇌ NADPH + 2 H+ + Sinapate in the cytosol_0. sinapoyl aldehyde:NADP oxidoreductase (EC 1.2.1.68), encoded by fig|6666666.858544.peg.969.
- H2O + NAD + Ferulaldehyde ⇌ NADH + 2 H+ + Ferulate in the cytosol_0. Coniferyl aldehyde:NAD oxidoreductase (EC 1.2.1.68), encoded by fig|6666666.858544.peg.969.
- H2O + NADP + Ferulaldehyde ⇌ NADPH + 2 H+ + Ferulate in the cytosol_0. Coniferyl aldehyde:NADP oxidoreductase (EC 1.2.1.68), encoded by fig|6666666.858544.peg.969.